Glycerophospholipid metabolism in Staphylococcus aureus subsp aureus str Newman (part 1 of 2)
Subsystem of AGORA2 Staphylococcus aureus subsp aureus str Newman, a genome-scale metabolic model of Staphylococcus aureus subsp aureus str Newman, version 2.01. It holds 161 reactions and 22 genes.

reaction | equation | compartment | EC | gene rule | PMID
AIHPDCOATA: 14-methyl-hexa-decanoyl-ACP[acyl-carrier-protein] transferase | 14-methyl-hexa-decanoyl-ACP + CoA ⇌ acyl carrier protein + fa12coa,Anteiso-C17:0 CoA Anteisoheptadecanoyl-CoA | cytosol | 2.3.1.180 | CNH35_RS06575 | -
2MBCOATA: 2-methylbutanoyl-CoA[acyl-carrier-protein] transferase | 2-methylbutanoyl-CoA(4-) + acyl carrier protein ⇌ 2-methylbutanoyl-ACP,2-methylbutyryl-ACP + CoA | cytosol | 2.3.1.180 | CNH35_RS06575 | -
AIPDCOATA: 12-methyl-tetra-decanoyl-ACP[acyl-carrier-protein] transferase | 12-methyl-tetra-decanoyl-ACP + CoA ⇌ acyl carrier protein + fa4coa,Anteiso-C15:0 CoA Anteisopentadecanoyl-CoA | cytosol | 2.3.1.180 | CNH35_RS06575 | -
IBCOATA: 2-methylpropionyl-CoA[acyl-carrier-protein] transferase | acyl carrier protein + isobutyryl-CoA(4-) ⇌ 2-methylpropionyl-ACP,isobutyryl-ACP + CoA | cytosol | 2.3.1.180 | CNH35_RS06575 | -
IHDCOATA: 14-methyl-pentadecanoyl-ACP[acyl-carrier-protein] transferase | 14-methyl-pentadecanoyl-ACP + CoA ⇌ acyl carrier protein + fa6coa,Iso-C16:0 CoA Isohexadecanoyl-CoA | cytosol | 2.3.1.180 | CNH35_RS06575 | -
IHPDCOATA: 15-methyl-hexa-decanoyl-ACP[acyl-carrier-protein] transferase | 15-methyl-hexa-decanoyl-ACP + CoA ⇌ acyl carrier protein + fa11coa, Iso-C17:0 CoA Isoheptadecanoyl-CoA | cytosol | 2.3.1.180 | CNH35_RS06575 | -
IPDCOATA: 13-methyl-tetra-decanoyl-ACP[acyl-carrier-protein] transferase | 13-methyl-tetra-decanoyl-ACP + CoA ⇌ acyl carrier protein + fa3coa,Iso-C15:0 CoA Isopentadecanoyl-CoA | cytosol | 2.3.1.180 | CNH35_RS06575 | -
ITDCOATA: 12-methyl-tridecanoyl-ACP[acyl-carrier-protein] transferase | 12-methyl-tridecanoyl-ACP + CoA ⇌ acyl carrier protein + fa1coa,Iso-C14:0 CoA Isotetradecanoyl-CoA | cytosol | 2.3.1.180 | CNH35_RS06575 | -
IVCOATA: 3-methylbutanoyl-CoA[acyl-carrier-protein] transferase | acyl carrier protein + Isovaleryl-CoA ⇌ 3-methylbutanoyl-ACP,isovaleryl-ACP + CoA | cytosol | 2.3.1.180 | CNH35_RS06575 | -
PMTCOATA: hexadecanoyl-ACP[acyl-carrier-protein] transferase | CoA + Palmitoyl-ACP (n-C16:0ACP) ⇌ acyl carrier protein + Palmitoyl-CoA (n-C16:0CoA) | cytosol | 2.3.1.180 | CNH35_RS06575 | -
STCOATA: stearyl-ACP[acyl-carrier-protein] transferase | CoA + Octadecanoyl-ACP (n-C18:0ACP) ⇌ acyl carrier protein + Stearoyl-CoA (n-C18:0CoA) | cytosol | 2.3.1.180 | CNH35_RS06575 | -
TDCOATA: tetradecanoyl-ACP[acyl-carrier-protein] transferase | CoA + Myristoyl-ACP (n-C14:0ACP) ⇌ acyl carrier protein + Tetradecanoyl-CoA (n-C14:0CoA) | cytosol | 2.3.1.180 | CNH35_RS06575 | -
ACOAAGPAT140: myristoyl-1-acylglycerol-3-phosphate O-acyltransferase | 1-tetradecanoyl-sn-glycerol 3-phosphate + Tetradecanoyl-CoA (n-C14:0CoA) → CoA + 1,2-ditetradecanoyl-sn-glycerol 3-phosphate | cytosol | 2.3.1.51 | CNH35_RS09245 | -
DASYN140: CDP-diacylglycerol synthetase (n-C14:0) | CTP + H+ + 1,2-ditetradecanoyl-sn-glycerol 3-phosphate → CDP-1,2-ditetradecanoylglycerol + Diphosphate | cytosol | 2.7.7.41 | CNH35_RS06745 | -
PGSA140: Phosphatidylglycerol synthase (n-C14:0) | CDP-1,2-ditetradecanoylglycerol + Glycerol 3-phosphate → CMP + H+ + Phosphatidylglycerophosphate (ditetradecanoyl, n-C14:0) | cytosol | 2.7.8.5 | CNH35_RS06865 | -
ACOAAGPAT180: stearoyl-1-acylglycerol-3-phosphate O-acyltransferase | 1-octadecanoyl-sn-glycerol 3-phosphate + Stearoyl-CoA (n-C18:0CoA) → CoA + 1,2-dioctadecanoyl-sn-glycerol 3-phosphate | cytosol | 2.3.1.51 | CNH35_RS09245 | -
DASYN180: CDP-diacylglycerol synthetase (n-C18:0) | CTP + H+ + 1,2-dioctadecanoyl-sn-glycerol 3-phosphate → CDP-1,2-dioctadecanoylglycerol + Diphosphate | cytosol | 2.7.7.41 | CNH35_RS06745 | -
PGSA180: Phosphatidylglycerol synthase (n-C18:0) | CDP-1,2-dioctadecanoylglycerol + Glycerol 3-phosphate → CMP + H+ + Phosphatidylglycerophosphate (dioctadecanoyl, n-C18:0) | cytosol | 2.7.8.5 | CNH35_RS06865 | -
PGPP180: phosphatidylglycerol phosphate phosphatase (n-C18:0) | H2O + Phosphatidylglycerophosphate (dioctadecanoyl, n-C18:0) → Phosphatidylglycerol (dioctadecanoyl, n-C18:0) + phosphate | cytosol | 3.1.3.27 | - | -
CLPNS180: stearoyl-cardiolipin synthase | 2 Phosphatidylglycerol (dioctadecanoyl, n-C18:0) ⇌ cardiolipin (tetraoctadecanoyl, n-C18:0) + Glycerol | cytosol | 2.7.8.- | CNH35_RS11790 or CNH35_RS07100 | -
CLPNS140: myristoyl-cardiolipin synthase | 2 Phosphatidylglycerol (ditetradecanoyl, n-C14:0) ⇌ cardiolipin (tetratetradecanoyl, n-C14:0) + Glycerol | cytosol | 2.7.8.- | CNH35_RS07100 or CNH35_RS11790 | -
CLPNS160: palmitoyl-cardiolipin synthase | 2 Phosphatidylglycerol (dihexadecanoyl, n-C16:0) ⇌ cardiolipin (tetrahexadecanoyl, n-C16:0) + Glycerol | cytosol | 2.7.8.- | CNH35_RS07100 or CNH35_RS11790 | -
CLPNSAI15: anteisopentadecanoyl-cardiolipin synthase | 2 Phosphatidylglycerol (12-methyl-tetradecanoyl, anteiso-C15) ⇌ cardiolipin (12-methyl-tetradecanoyl, anteiso-C15) + Glycerol | cytosol | 2.7.8.- | CNH35_RS11790 or CNH35_RS07100 | -
CLPNSAI17: anteisoheptadecanoyl-cardiolipin synthase | 2 Phosphatidylglycerol (14-methyl-hexadecanoyl, anteiso-C17) ⇌ cardiolipin (14-methyl-hexadecanoyl, anteiso-C17) + Glycerol | cytosol | 2.7.8.- | CNH35_RS11790 or CNH35_RS07100 | -
CLPNSI14: isotetradecanoyl-cardiolipin synthase | 2 Phosphatidylglycerol (12-methyltridecanoyl, iso-C14) ⇌ cardiolipin (12-methyl-tridecanoyl, iso-C14) + Glycerol | cytosol | 2.7.8.- | CNH35_RS11790 or CNH35_RS07100 | -
CLPNSI15: isopentadecanoyl-cardiolipin synthase | 2 Phosphatidylglycerol (13-methyltetradecanoyl, iso-C15) ⇌ cardiolipin (13-methyl-tetradecanoyl, iso-C15) + Glycerol | cytosol | 2.7.8.- | CNH35_RS07100 or CNH35_RS11790 | -
CLPNSI16: isohexadecanoyl-cardiolipin synthase | 2 Phosphatidylglycerol (14-methylpentadecanoyl, iso-C16) ⇌ cardiolipin (14-methyl-pentadecanoyl, iso-C16) + Glycerol | cytosol | 2.7.8.- | CNH35_RS07100 or CNH35_RS11790 | -
CLPNSI17: isoheptadecanoyl-cardiolipin synthase | 2 Phosphatidylglycerol (15-methyl-hexadecanoyl, iso-C17) ⇌ cardiolipin (15-methyl-hexadecanoyl, iso-C17) + Glycerol | cytosol | 2.7.8.- | CNH35_RS11790 or CNH35_RS07100 | -
GLYK: Glycerol Kinase | ATP + Glycerol → ADP + Glycerol 3-phosphate + H+ | cytosol | 2.7.1.30 | CNH35_RS06945 | -
G3PAT120: glycerol-3-phosphate acyltransferase (C12:0) | Dodecanoyl-ACP (n-C12:0ACP) + Glycerol 3-phosphate → 1-acyl-sn-glycerol 3-phosphate(2-) + acyl carrier protein | cytosol | 2.3.1.15 | CNH35_RS07300 and CNH35_RS06570 | -
AGPAT120: 1-tetradecanoyl-sn-glycerol 3-phosphate O-acyltransferase (n-C12:0) | 1-acyl-sn-glycerol 3-phosphate(2-) + Dodecanoyl-ACP (n-C12:0ACP) → acyl carrier protein + 1,2-didodecanoyl-sn-glycerol 3-phosphate | cytosol | 2.3.1.51 | CNH35_RS09245 | -
DASYN120: CDP-diacylglycerol synthetase (n-C12:0) | CTP + H+ + 1,2-didodecanoyl-sn-glycerol 3-phosphate → CDP-1,2-didodecanoylglycerol + Diphosphate | cytosol | 2.7.7.41 | CNH35_RS06745 | -
PGSA120: Phosphatidylglycerol synthase (n-C12:0) | CDP-1,2-didodecanoylglycerol + Glycerol 3-phosphate → CMP + H+ + Phosphatidylglycerophosphate (didodecanoyl, n-C12:0) | cytosol | 2.7.8.5 | CNH35_RS06865 | -
LPLIPAL1A120: Lysophospholipase L1 (2-acylglycerophosphotidate, n-C12:0) | 1-acyl-sn-glycerol 3-phosphate(2-) + H2O → laurate + Glycerol 3-phosphate + H+ | cytosol | 3.1.1.5 | CNH35_RS06955 or CNH35_RS09455 | -
G3PAT140: glycerol-3-phosphate acyltransferase (C14:0) | Glycerol 3-phosphate + Myristoyl-ACP (n-C14:0ACP) → 1-tetradecanoyl-sn-glycerol 3-phosphate + acyl carrier protein | cytosol | 2.3.1.15 | CNH35_RS06570 and CNH35_RS07300 | -
AGPAT140: 1-tetradecanoyl-sn-glycerol 3-phosphate O-acyltransferase (n-C14:0) | 1-tetradecanoyl-sn-glycerol 3-phosphate + Myristoyl-ACP (n-C14:0ACP) → acyl carrier protein + 1,2-ditetradecanoyl-sn-glycerol 3-phosphate | cytosol | 2.3.1.51 | CNH35_RS09245 | -
LPLIPAL1A140: Lysophospholipase L1 (2-acylglycerophosphotidate, n-C14:0) | 1-tetradecanoyl-sn-glycerol 3-phosphate + H2O → Glycerol 3-phosphate + H+ + tetradecanoate (n-C14:0) | cytosol | 3.1.1.5 | CNH35_RS09455 or CNH35_RS06955 | -
G3PAT141: glycerol-3-phosphate acyltransferase (C14:1) | Glycerol 3-phosphate + cis-tetradec-7-enoyl-[acyl-carrier protein] (n-C14:1) → 1-tetradec-7-enoyl-sn-glycerol 3-phosphate + acyl carrier protein | cytosol | 2.3.1.15 | CNH35_RS07300 and CNH35_RS06570 | -
AGPAT141: 1-tetradec-7-enoyl-sn-glycerol 3-phosphate O-acyltransferase (n-C14:1) | 1-tetradec-7-enoyl-sn-glycerol 3-phosphate + cis-tetradec-7-enoyl-[acyl-carrier protein] (n-C14:1) → acyl carrier protein + 1,2-ditetradec-7-enoyl-sn-glycerol 3-phosphate | cytosol | 2.3.1.51 | CNH35_RS09245 | -
DASYN141: CDP-diacylglycerol synthetase (n-C14:1) | CTP + H+ + 1,2-ditetradec-7-enoyl-sn-glycerol 3-phosphate → CDP-1,2-ditetradec-7-enoylglycerol + Diphosphate | cytosol | 2.7.7.41 | CNH35_RS06745 | -
PGSA141: Phosphatidylglycerol synthase (n-C14:1) | CDP-1,2-ditetradec-7-enoylglycerol + Glycerol 3-phosphate → CMP + H+ + Phosphatidylglycerophosphate (ditetradec-7-enoyl, n-C14:1) | cytosol | 2.7.8.5 | CNH35_RS06865 | -
LPLIPAL1A141: Lysophospholipase L1 (2-acylglycerophosphotidate, n-C14:1) | 1-tetradec-7-enoyl-sn-glycerol 3-phosphate + H2O → Glycerol 3-phosphate + H+ + tetradecenoate (n-C14:1) | cytosol | 3.1.1.5 | CNH35_RS06955 or CNH35_RS09455 | -
G3PAT160: glycerol-3-phosphate acyltransferase (C16:0) | Glycerol 3-phosphate + Palmitoyl-ACP (n-C16:0ACP) → 1-hexadecanoyl-sn-glycerol 3-phosphate + acyl carrier protein | cytosol | 2.3.1.15 | CNH35_RS06570 and CNH35_RS07300 | -
ACOAAGPAT160: palmitoyl-1-acylglycerol-3-phosphate O-acyltransferase | 1-hexadecanoyl-sn-glycerol 3-phosphate + Palmitoyl-CoA (n-C16:0CoA) → CoA + 1,2-dihexadecanoyl-sn-glycerol 3-phosphate | cytosol | 2.3.1.51 | CNH35_RS09245 | -
DASYN160: CDP-diacylglycerol synthetase (n-C16:0) | CTP + H+ + 1,2-dihexadecanoyl-sn-glycerol 3-phosphate → CDP-1,2-dihexadecanoylglycerol + Diphosphate | cytosol | 2.7.7.41 | CNH35_RS06745 | -
PGSA160: Phosphatidylglycerol synthase (n-C16:0) | CDP-1,2-dihexadecanoylglycerol + Glycerol 3-phosphate → CMP + H+ + Phosphatidylglycerophosphate (dihexadecanoyl, n-C16:0) | cytosol | 2.7.8.5 | CNH35_RS06865 | -
AGPAT160: 1-hexadecanoyl-sn-glycerol 3-phosphate O-acyltransferase (n-C16:0) | 1-hexadecanoyl-sn-glycerol 3-phosphate + Palmitoyl-ACP (n-C16:0ACP) → acyl carrier protein + 1,2-dihexadecanoyl-sn-glycerol 3-phosphate | cytosol | 2.3.1.51 | CNH35_RS09245 | -
LPLIPAL1A160: Lysophospholipase L1 (2-acylglycerophosphotidate, n-C16:0) | 1-hexadecanoyl-sn-glycerol 3-phosphate + H2O → Glycerol 3-phosphate + H+ + Hexadecanoate (n-C16:0) | cytosol | 3.1.1.5 | CNH35_RS06955 or CNH35_RS09455 | -
G3PAT161: glycerol-3-phosphate acyltransferase (C16:1) | Glycerol 3-phosphate + cis-hexadec-9-enoyl-[acyl-carrier protein] (n-C16:1) → 1-hexadec-9-enoyl-sn-glycerol 3-phosphate + acyl carrier protein | cytosol | 2.3.1.15 | CNH35_RS07300 and CNH35_RS06570 | -
AGPAT161: 1-hexadec-7-enoyl-sn-glycerol 3-phosphate O-acyltransferase (n-C16:1) | 1-hexadec-9-enoyl-sn-glycerol 3-phosphate + cis-hexadec-9-enoyl-[acyl-carrier protein] (n-C16:1) → acyl carrier protein + 1,2-dihexadec-9-enoyl-sn-glycerol 3-phosphate | cytosol | 2.3.1.51 | CNH35_RS09245 | -
DASYN161: CDP-diacylglycerol synthetase (n-C16:1) | CTP + H+ + 1,2-dihexadec-9-enoyl-sn-glycerol 3-phosphate → CDP-1,2-dihexadec-9-enoylglycerol + Diphosphate | cytosol | 2.7.7.41 | CNH35_RS06745 | -
PGSA161: Phosphatidylglycerol synthase (n-C16:1) | CDP-1,2-dihexadec-9-enoylglycerol + Glycerol 3-phosphate → CMP + H+ + Phosphatidylglycerophosphate (dihexadec-9-enoyl, n-C16:1) | cytosol | 2.7.8.5 | CNH35_RS06865 | -
LPLIPAL1A161: Lysophospholipase L1 (2-acylglycerophosphotidate, n-C16:1) | 1-hexadec-9-enoyl-sn-glycerol 3-phosphate + H2O → Glycerol 3-phosphate + H+ + Hexadecenoate (n-C16:1) | cytosol | 3.1.1.5 | CNH35_RS09455 or CNH35_RS06955 | -
G3PAT180: glycerol-3-phosphate acyltransferase (C18:0) | Glycerol 3-phosphate + Octadecanoyl-ACP (n-C18:0ACP) → 1-octadecanoyl-sn-glycerol 3-phosphate + acyl carrier protein | cytosol | 2.3.1.15 | CNH35_RS06570 and CNH35_RS07300 | -
AGPAT180: 1-octadecanoyl-sn-glycerol 3-phosphate O-acyltransferase (n-C18:0) | 1-octadecanoyl-sn-glycerol 3-phosphate + Octadecanoyl-ACP (n-C18:0ACP) → acyl carrier protein + 1,2-dioctadecanoyl-sn-glycerol 3-phosphate | cytosol | 2.3.1.51 | CNH35_RS09245 | -
PAPA180: Phosphatidate phosphatase (n-C18:0) | H2O + 1,2-dioctadecanoyl-sn-glycerol 3-phosphate → 1,2-Diacyl-sn-glycerol (dioctadecanoyl, n-C18:0) + phosphate | cytosol | 3.1.3.4 | - | -
DAGK180: diacylglycerol kinase (n-C18:0) | 1,2-Diacyl-sn-glycerol (dioctadecanoyl, n-C18:0) + ATP → ADP + H+ + 1,2-dioctadecanoyl-sn-glycerol 3-phosphate | cytosol | 2.7.1.107 | CNH35_RS08440 | -
LPLIPAL1A180: Lysophospholipase L1 (2-acylglycerophosphotidate, n-C18:0) | 1-octadecanoyl-sn-glycerol 3-phosphate + H2O → Glycerol 3-phosphate + H+ + octadecanoate (n-C18:0) | cytosol | 3.1.1.5 | CNH35_RS09455 or CNH35_RS06955 | -
G3PAT181: glycerol-3-phosphate acyltransferase (C18:1) | Glycerol 3-phosphate + cis-octadec-11-enoyl-[acyl-carrier protein] (n-C18:1) → 1-octadec-11-enoyl-sn-glycerol 3-phosphate + acyl carrier protein | cytosol | 2.3.1.15 | CNH35_RS07300 and CNH35_RS06570 | -
AGPAT181: 1-octadec-7-enoyl-sn-glycerol 3-phosphate O-acyltransferase (n-C18:1) | 1-octadec-11-enoyl-sn-glycerol 3-phosphate + cis-octadec-11-enoyl-[acyl-carrier protein] (n-C18:1) → acyl carrier protein + 1,2-dioctadec-11-enoyl-sn-glycerol 3-phosphate | cytosol | 2.3.1.51 | CNH35_RS09245 | -
DASYN181: CDP-diacylglycerol synthetase (n-C18:1) | CTP + H+ + 1,2-dioctadec-11-enoyl-sn-glycerol 3-phosphate → CDP-1,2-dioctadec-11-enoylglycerol + Diphosphate | cytosol | 2.7.7.41 | CNH35_RS06745 | -
PGSA181: Phosphatidylglycerol synthase (n-C18:1) | CDP-1,2-dioctadec-11-enoylglycerol + Glycerol 3-phosphate → CMP + H+ + Phosphatidylglycerophosphate (dioctadec-11-enoyl, n-C18:1) | cytosol | 2.7.8.5 | CNH35_RS06865 | -
LPLIPAL1A181: Lysophospholipase L1 (2-acylglycerophosphotidate, n-C18:1) | 1-octadec-11-enoyl-sn-glycerol 3-phosphate + H2O → Glycerol 3-phosphate + H+ + octadecenoate (n-C18:1) | cytosol | 3.1.1.5 | CNH35_RS06955 or CNH35_RS09455 | -
G3PATAI15: anteisopentadecanoyl-glycerol-3-phosphate O-acyltransferase | fa4coa,Anteiso-C15:0 CoA Anteisopentadecanoyl-CoA + Glycerol 3-phosphate + H+ → 1-anteisopentadecanoyl-sn-glycerol 3-phosphate (12-methyl-tetradecanoyl, anteiso-C15) + CoA | cytosol | 2.3.1.15 | CNH35_RS07300 and CNH35_RS06570 | -
ACOAAGPATAI15: anteisopentadecanoyl-1-acylglycerol-3-phosphate O-acyltransferase | 1-anteisopentadecanoyl-sn-glycerol 3-phosphate (12-methyl-tetradecanoyl, anteiso-C15) + fa4coa,Anteiso-C15:0 CoA Anteisopentadecanoyl-CoA → CoA + H+ + 1,2-dianteisopentadecanoyl-sn-glycerol 3-phosphate (12-methyl-tetradecanoyl, anteiso-C15) | cytosol | 2.3.1.51 | CNH35_RS09245 | -
DASYNAI15: anteisopentadecanoyl-phosphatidate cytidylyltransferase | CTP + H+ + 1,2-dianteisopentadecanoyl-sn-glycerol 3-phosphate (12-methyl-tetradecanoyl, anteiso-C15) → CDP-1,2-dianteisopentadecanoylglycerol (12-methyl-tetradecanoyl, anteiso-C15) + Diphosphate | cytosol | 2.7.7.41 | CNH35_RS06745 | -
PGSAAI15: anteisopentadecanoyl-CDPdiacylglycerolsn-glycerol-3-phosphate 3-phosphatidyltransferase | CDP-1,2-dianteisopentadecanoylglycerol (12-methyl-tetradecanoyl, anteiso-C15) + Glycerol 3-phosphate → CMP + H+ + Phosphatidylglycerophosphate (12-methyl-tetradecanoyl, anteiso-C15) | cytosol | 2.7.8.5 | CNH35_RS06865 | -
G3PATAI17: anteisoheptadecanoyl-glycerol-3-phosphate O-acyltransferase | fa12coa,Anteiso-C17:0 CoA Anteisoheptadecanoyl-CoA + Glycerol 3-phosphate → 1-anteisoheptadecanoyl-sn-glycerol 3-phosphate (14-methyl-hexadecanoyl, anteiso-C17) + CoA | cytosol | 2.3.1.15 | CNH35_RS06570 and CNH35_RS07300 | -
ACOAAGPATAI17: anteisoheptadecanoyl-1-acylglycerol-3-phosphate O-acyltransferase | 1-anteisoheptadecanoyl-sn-glycerol 3-phosphate (14-methyl-hexadecanoyl, anteiso-C17) + fa12coa,Anteiso-C17:0 CoA Anteisoheptadecanoyl-CoA → CoA + 1,2-dianteisoheptadecanoyl-sn-glycerol 3-phosphate (14-methyl-hexadecanoyl, anteiso-C17) | cytosol | 2.3.1.51 | CNH35_RS09245 | -
DASYNAI17: anteisoheptadecanoyl-phosphatidate cytidylyltransferase | CTP + H+ + 1,2-dianteisoheptadecanoyl-sn-glycerol 3-phosphate (14-methyl-hexadecanoyl, anteiso-C17) → CDP-1,2-dianteisoheptadecanoylglycerol (14-methyl-hexadecanoyl, anteiso-C17) + Diphosphate | cytosol | 2.7.7.41 | CNH35_RS06745 | -
PGSAAI17: anteisoheptadecanoyl-CDPdiacylglycerolsn-glycerol-3-phosphate 3-phosphatidyltransferase | CDP-1,2-dianteisoheptadecanoylglycerol (14-methyl-hexadecanoyl, anteiso-C17) + Glycerol 3-phosphate → CMP + H+ + Phosphatidylglycerophosphate (14-methyl-hexadecanoyl, anteiso-C17) | cytosol | 2.7.8.5 | CNH35_RS06865 | -
PGPPAI17: anteisoheptadecanoyl-Phosphatidylglycerophosphate phosphohydrolase | H2O + Phosphatidylglycerophosphate (14-methyl-hexadecanoyl, anteiso-C17) → Phosphatidylglycerol (14-methyl-hexadecanoyl, anteiso-C17) + phosphate | cytosol | 3.1.3.27 | - | -
PSSAAI17: anteisoheptadecanoyl-CDPdiacylglycerol-serine O-phosphatidyltransferase | CDP-1,2-dianteisoheptadecanoylglycerol (14-methyl-hexadecanoyl, anteiso-C17) + L-serine → CMP + H+ + Phosphatidylserine (14-methyl-hexadecanoyl, anteiso-C17) | cytosol | 2.7.8.8 | - | -
PSDAI17: anteisoheptadecanoyl-phosphatidylserine decarboxylase | H+ + Phosphatidylserine (14-methyl-hexadecanoyl, anteiso-C17) → CO2 + Phosphatidylethanolamine (14-methyl-hexadecanoyl, anteiso-C17) | cytosol | 4.1.1.65 | - | -
PAAI17P: anteisoheptadecanoyl-phosphatidic acid phosphatase | H2O + 1,2-dianteisoheptadecanoyl-sn-glycerol 3-phosphate (14-methyl-hexadecanoyl, anteiso-C17) → 1,2-Dianteisoheptadecanoyl-sn-glycerol + phosphate | cytosol | 3.1.3.4 | - | -
AIHDUDPMG: anteisoheptadecanoyl-UDP-glucosyltransferase (monoglucosyl) | 1,2-Dianteisoheptadecanoyl-sn-glycerol + UDPglucose ⇌ H+ + Monoglucosyl-1,2 dianteisoheptadecanoylglycerol + UDP | cytosol | - | CNH35_RS05100 | -
AIHDUPDG: anteisoheptadecanoyl-UDP-glucosyltransferase (diglucosyl) | Monoglucosyl-1,2 dianteisoheptadecanoylglycerol + UDPglucose ⇌ Diglucosyl-1,2 dianteisoheptadecanoylglycerol + H+ + UDP | cytosol | - | CNH35_RS05100 | -
IAHDGK: anteisoheptadecanoyl-Diacylglycerol kinase | 1,2-Dianteisoheptadecanoyl-sn-glycerol + ATP → ADP + H+ + 1,2-dianteisoheptadecanoyl-sn-glycerol 3-phosphate (14-methyl-hexadecanoyl, anteiso-C17) | cytosol | 2.7.1.107 | CNH35_RS08440 | -
G3PATI14: isotetradecanoyl-glycerol-3-phosphate O-acyltransferase | Glycerol 3-phosphate + H+ + fa1coa,Iso-C14:0 CoA Isotetradecanoyl-CoA → 1-isotetradecanoyl-sn-glycerol 3-phosphate (12-methyl-tridecanoyl, iso-C14) + CoA | cytosol | 2.3.1.15 | CNH35_RS07300 and CNH35_RS06570 | -
ACOAAGPATI14: isotetradecanoyl-1-acylglycerol-3-phosphate O-acyltransferase | 1-isotetradecanoyl-sn-glycerol 3-phosphate (12-methyl-tridecanoyl, iso-C14) + fa1coa,Iso-C14:0 CoA Isotetradecanoyl-CoA → CoA + H+ + 1,2-diisotetradecanoyl-sn-glycerol 3-phosphate (12-methyl-tridecanoyl, iso-C14) | cytosol | 2.3.1.51 | CNH35_RS09245 | -
DASYNI14: isotetradecanoyl-phosphatidate cytidylyltransferase | CTP + H+ + 1,2-diisotetradecanoyl-sn-glycerol 3-phosphate (12-methyl-tridecanoyl, iso-C14) → CDP-1,2-diisotetradecanoylglycerol (12-methyl-tridecanoyl, iso-C14) + Diphosphate | cytosol | 2.7.7.41 | CNH35_RS06745 | -